Cardiolipin Biosynthesis CL(a-13:0/17:0/24:0/24:0) (SMP0224301)

Organism: Homo sapiens
Category: Metabolite Pathway / Metabolic

Summary
Cardiolipin (CL) is an important component of the inner mitochondrial membrane where it constitutes about 20% of the total lipid composition. It is essential for the optimal function of numerous enzymes that are involved in mitochondrial energy metabolism (Wikipedia). Cardiolipin biosynthesis occurs mainly in the mitochondria, but there also exists an alternative synthesis route for CDP-diacylglycerol that takes place in the endoplasmic reticulum. This second route may supplement this pathway. All membrane-localized enzymes are coloured dark green in the image. First, dihydroxyacetone phosphate (or glycerone phosphate) from glycolysis is used by the cytosolic enzyme glycerol-3-phosphate dehydrogenase [NAD(+)] to synthesize sn-glycerol 3-phosphate. Second, the mitochondrial outer membrane enzyme glycerol-3-phosphate acyltransferase esterifies an acyl-group to the sn-1 position of sn-glycerol 3-phosphate to form 1-acyl-sn-glycerol 3-phosphate (lysophosphatidic acid or LPA). Third, the enzyme 1-acyl-sn-glycerol-3-phosphate acyltransferase converts LPA into phosphatidic acid (PA or 1,2-diacyl-sn-glycerol 3-phosphate) by esterifying an acyl-group to the sn-2 position of the glycerol backbone. PA is then transferred to the inner mitochondrial membrane to continue cardiolipin synthesis. Fourth, magnesium-dependent phosphatidate cytidylyltransferase catalyzes the conversion of PA into CDP-diacylglycerol. Fifth, CDP-diacylglycerol--glycerol-3-phosphate 3-phosphatidyltransferase synthesizes phosphatidylglycerophosphate (PGP). Sixth, phosphatidylglycerophosphatase and protein-tyrosine phosphatase dephosphorylates PGP to form phosphatidylglycerol (PG). Last, cardiolipin synthase catalyzes the synthesis of cardiolipin by transferring a phosphatidyl group from a second CDP-diacylglycerol to PG. It requires a divalent metal cation cofactor.

Reactions among these elements
1. Dihydroxyacetone phosphate + NADH => Glycerol 3-phosphate + NAD; catalyst: Glycerol-3-phosphate dehydrogenase [NAD(+)], cytoplasmic (GPD1)
2. Anteisotridecanoyl-CoA + Glycerol 3-phosphate => Coenzyme A + LysoPA(a-13:0/0:0); catalyst: Glycerol-3-phosphate acyltransferase (GPAM)

Proteins
Glycerol-3-phosphate dehydrogenase [NAD(+)], cytoplasmic (GPD1, P21695); 1-Acyl-sn-glycerol-3-phosphate acyltransferase epsilon (AGPAT5, Q9NUQ2); Phosphatidate cytidylyltransferase 2 (CDS2, O95674); CDP-diacylglycerol--glycerol-3-phosphate 3-phosphatidyltransferase, mitochondrial (PGS1, Q32NB8); Phosphatidylglycerophosphatase and protein-tyrosine phosphatase 1 (PTPMT1, Q8WUK0); Cardiolipin synthase (CRLS1, Q9UJA2); Glycerol-3-phosphate acyltransferase

Genes in the diagram
GPAM

Metabolites
Anteisotridecanoyl-CoA; CDP-DG(24:0/24:0); Coenzyme A; Cytidine monophosphate; Cytidine triphosphate; Dihydroxyacetone phosphate; Glycerol 3-phosphate; Heptadecanoyl-CoA; Hydrogen Ion; LysoPA(a-13:0/0:0); NAD; NADH; PG(16:0/16:0); Phosphate; Pyrophosphate; Water

References
PMID 16678169, PMID 21173190, PMID 22409430, PMID 18238778, PMID 24549054, PMID 7772607, PMID 14702039, PMID 17974005